Pathway: Biosynthesis of cofactors - Propionibacterium freudenreichii subsp. shermanii CIRM-BIA1 (part 1 of 2)
KEGG pathway pfr01240
Organism: Propionibacterium freudenreichii subsp. shermanii CIRM-BIA1 (Prokaryotes > Bacteria > Actinomycetota > Propionibacterium)
Derived from the reference map by orthology, which does not show that the pathway is active here.
Class: Pathway map

[Pyrimidine ribonucleotide biosynthesis, UMP => UDP/UTP,CDP/CTP (module M00052, complete in this genome)]
(1) UMP <=> UDP. ATP + UMP <=> ADP + UDP (R00158, EC 2.7.4.22). Catalysed by uridylate kinase: pyrH (PFREUD_14760).
(2) UDP <=> UTP. ATP + UDP <=> ADP + UTP (R00156, EC 2.7.4.6). Catalysed by nucleoside-diphosphate kinase: ndk (PFREUD_08360).
(3) UTP => CTP. ATP + UTP + Ammonia <=> ADP + Orthophosphate + CTP (R00571, EC 6.3.4.2). Catalysed by CTP synthase: pyrG (PFREUD_13650). Alternatively: ATP + UTP + L-Glutamine + H2O <=> ADP + Orthophosphate + CTP + L-Glutamate (R00573, EC 6.3.4.2). Catalysed by CTP synthase: pyrG.
(4) CTP <=> CDP. ATP + CDP <=> ADP + CTP (R00570, EC 2.7.4.6). Catalysed by nucleoside-diphosphate kinase: ndk.

[NAD biosynthesis, aspartate => quinolinate => NAD (module M00115, complete in this genome)]
(1) L-Aspartate => Iminoaspartate. L-Aspartate + Oxygen <=> Iminoaspartate + Hydrogen peroxide (R00481, EC 1.4.3.16). Catalysed by L-aspartate oxidase: nadB1 (PFREUD_09210), nadB2 (PFREUD_21690).
(2) Iminoaspartate => Quinolinate. Quinolinate + 2 H2O + Orthophosphate <=> Iminoaspartate + Glycerone phosphate (R04292, EC 2.5.1.72). Catalysed by quinolinate synthase: nadA (PFREUD_09220).
(3) Quinolinate => Nicotinate D-ribonucleotide. Nicotinate D-ribonucleotide + Diphosphate + CO2 <=> Quinolinate + 5-Phospho-alpha-D-ribose 1-diphosphate (R03348, EC 2.4.2.19). Catalysed by nicotinate-nucleotide pyrophosphorylase (carboxylating): nadC (PFREUD_09200).
(4) Nicotinate D-ribonucleotide => Deamino-NAD+. ATP + Nicotinate D-ribonucleotide <=> Diphosphate + Deamino-NAD+ (R03005, EC 2.7.7.18). Catalysed by nicotinate-nucleotide adenylyltransferase: nadD (PFREUD_08530).
(5) Deamino-NAD+ => NAD+. ATP + Deamino-NAD+ + L-Glutamine + H2O <=> AMP + Diphosphate + NAD+ + L-Glutamate (R00257, EC 6.3.5.1). Catalysed by NAD+ synthase (glutamine-hydrolysing): nadE (PFREUD_22890).

[Coenzyme A biosynthesis, pantothenate => CoA (module M00120, complete in this genome)]
(1) Pantothenate => D-4'-Phosphopantothenate. ATP + Pantothenate <=> ADP + D-4'-Phosphopantothenate (R03018, EC 2.7.1.33). Catalysed by type I pantothenate kinase: coaA (PFREUD_06270).
(2) D-4'-Phosphopantothenate => (R)-4'-Phosphopantothenoyl-L-cysteine. CTP + D-4'-Phosphopantothenate + L-Cysteine <=> CMP + Diphosphate + (R)-4'-Phosphopantothenoyl-L-cysteine (R04231, EC 6.3.2.5). Catalysed by phosphopantothenoylcysteine decarboxylase / phosphopantothenate---cysteine ligase: PFREUD_01140.
(3) (R)-4'-Phosphopantothenoyl-L-cysteine => Pantetheine 4'-phosphate. (R)-4'-Phosphopantothenoyl-L-cysteine <=> Pantetheine 4'-phosphate + CO2 (R03269, EC 4.1.1.36). Catalysed by phosphopantothenoylcysteine decarboxylase / phosphopantothenate---cysteine ligase: PFREUD_01140.
(4) Pantetheine 4'-phosphate => Dephospho-CoA. ATP + Pantetheine 4'-phosphate <=> Diphosphate + Dephospho-CoA (R03035, EC 2.7.7.3). Catalysed by pantetheine-phosphate adenylyltransferase: coaD (PFREUD_14480).
(5) Dephospho-CoA => CoA. ATP + Dephospho-CoA <=> ADP + CoA (R00130, EC 2.7.1.24). Catalysed by dephospho-CoA kinase: coaE (PFREUD_15310).

[Adenine ribonucleotide biosynthesis, IMP => ADP,ATP (module M00049, complete in this genome)]
(1) IMP => N6-(1,2-Dicarboxyethyl)-AMP. GTP + IMP + L-Aspartate <=> GDP + Orthophosphate + N6-(1,2-Dicarboxyethyl)-AMP (R01135, EC 6.3.4.4). Catalysed by adenylosuccinate synthase: purA (PFREUD_19280).
(2) N6-(1,2-Dicarboxyethyl)-AMP => AMP. N6-(1,2-Dicarboxyethyl)-AMP <=> Fumarate + AMP (R01083, EC 4.3.2.2). Catalysed by adenylosuccinate lyase: purB (PFREUD_04010).
(3) AMP => ADP. ATP + AMP <=> 2 ADP (R00127, EC 2.7.4.3). Catalysed by adenylate kinase: adk (PFREUD_05980).
(4) ADP => ATP. ATP + NDP <=> ADP + Nucleoside triphosphate (R00331, EC 2.7.4.6). Catalysed by nucleoside-diphosphate kinase: ndk.

[C1-unit interconversion, prokaryotes (module M00140, complete in this genome)]
(1) Tetrahydrofolate => 5,10-Methylenetetrahydrofolate. 5,10-Methylenetetrahydrofolate + Glycine + H2O <=> Tetrahydrofolate + L-Serine (R00945, EC 2.1.2.1). Catalysed by glycine hydroxymethyltransferase: glyA (PFREUD_18740).
(2) 5,10-Methylenetetrahydrofolate <=> 5,10-Methenyltetrahydrofolate. 5,10-Methylenetetrahydrofolate + NADP+ <=> 5,10-Methenyltetrahydrofolate + NADPH (R01220, EC 1.5.1.5). Catalysed by methylenetetrahydrofolate dehydrogenase (NADP+) / methenyltetrahydrofolate cyclohydrolase: folD (PFREUD_06840).
(3) 5,10-Methenyltetrahydrofolate <=> 10-Formyltetrahydrofolate. 5,10-Methenyltetrahydrofolate + H2O <=> 10-Formyltetrahydrofolate + H+ (R01655, EC 3.5.4.9). Catalysed by methylenetetrahydrofolate dehydrogenase (NADP+) / methenyltetrahydrofolate cyclohydrolase: folD.
(4) 10-Formyltetrahydrofolate => Tetrahydrofolate. Tetrahydrofolate + Formate + ATP <=> ADP + Orthophosphate + 10-Formyltetrahydrofolate (R00943, EC 6.3.4.3). Catalysed by formate--tetrahydrofolate ligase: fhs (PFREUD_04720).

[Lipoic acid biosynthesis, plants and bacteria, octanoyl-ACP => dihydrolipoyl-E2/H (module M00881, complete in this genome)]
(1) Octanoyl-[acp] => [Lipoyl-carrier protein E2]-N6-octanoyl-L-lysine. Octanoyl-[acp] + Lipoyl-carrier protein E2 <=> [Lipoyl-carrier protein E2]-N6-octanoyl-L-lysine + Acyl-carrier protein (R12427, EC 2.3.1.181). Catalysed by lipoyl(octanoyl) transferase: lipB (PFREUD_05550).
(2) [Lipoyl-carrier protein E2]-N6-octanoyl-L-lysine => Enzyme N6-(dihydrolipoyl)lysine. [Lipoyl-carrier protein E2]-N6-octanoyl-L-lysine + [Fe-S] cluster scaffold protein carrying a [4Fe-4S]2+ cluster + 2 S-Adenosyl-L-methionine + 2 Reduced [2Fe-2S] ferredoxin + 8 H+ <=> Enzyme N6-(dihydrolipoyl)lysine + [Fe-S] cluster scaffold protein + 2 Hydrogen sulfide + 4 Fe2+ + 2 L-Methionine + 2 5'-Deoxyadenosine + 2 Oxidized [2Fe-2S] ferredoxin (R12423, EC 2.8.1.8). Catalysed by lipoyl synthase: lipA (PFREUD_05560).
(3) From the substrate of step 1: Octanoyl-[acp] => [Glycine cleavage system H]-N6-octanoyl-L-lysine. Octanoyl-[acp] + Glycine cleavage system H <=> [Glycine cleavage system H]-N6-octanoyl-L-lysine + Acyl-carrier protein (R12428, EC 2.3.1.181). Catalysed by lipoyl(octanoyl) transferase: lipB.
(4) [Glycine cleavage system H]-N6-octanoyl-L-lysine => Dihydrolipoylprotein. [Glycine cleavage system H]-N6-octanoyl-L-lysine + [Fe-S] cluster scaffold protein carrying a [4Fe-4S]2+ cluster + 2 S-Adenosyl-L-methionine + 2 Reduced [2Fe-2S] ferredoxin + 8 H+ <=> Dihydrolipoylprotein + [Fe-S] cluster scaffold protein + 2 Hydrogen sulfide + 4 Fe2+ + 2 L-Methionine + 2 5'-Deoxyadenosine + 2 Oxidized [2Fe-2S] ferredoxin (R12424, EC 2.8.1.8). Catalysed by lipoyl synthase: lipA.

[Heme biosynthesis, plants and bacteria, glutamate => heme (module M00121, partly present)]
(1) L-Glutamate => L-Glutamyl-tRNA(Glu). tRNA(Glu) + L-Glutamate + ATP <=> L-Glutamyl-tRNA(Glu) + Diphosphate + AMP (R05578, EC 6.1.1.17). Catalysed by glutamyl-tRNA synthetase: gltX (PFREUD_05680), gluQ (PFREUD_13550).
(2) L-Glutamyl-tRNA(Glu) => (S)-4-Amino-5-oxopentanoate. L-Glutamyl-tRNA(Glu) + NADPH + H+ <=> (S)-4-Amino-5-oxopentanoate + tRNA(Glu) + NADP+ (R04109, EC 1.2.1.70). Catalysed by glutamyl-tRNA reductase: hemA (PFREUD_18970).
(3) (S)-4-Amino-5-oxopentanoate => 5-Aminolevulinate. 5-Aminolevulinate <=> (S)-4-Amino-5-oxopentanoate (R02272, EC 5.4.3.8). Catalysed by glutamate-1-semialdehyde 2,1-aminomutase: hemL1 (PFREUD_18880), hemL2 (PFREUD_19260).
(4) 5-Aminolevulinate => Porphobilinogen. 2 5-Aminolevulinate <=> Porphobilinogen + 2 H2O (R00036, EC 4.2.1.24). Catalysed by porphobilinogen synthase: hemB (PFREUD_18910).
(5) Porphobilinogen => Hydroxymethylbilane. 4 Porphobilinogen + H2O <=> Hydroxymethylbilane + 4 Ammonia (R00084, EC 2.5.1.61). Catalysed by hydroxymethylbilane synthase: hemC (PFREUD_18960).
(6) Hydroxymethylbilane => Uroporphyrinogen III. Hydroxymethylbilane <=> Uroporphyrinogen III + H2O (R03165, EC 4.2.1.75). Catalysed by uroporphyrinogen III methyltransferase / synthase: hemD (PFREUD_20070).
(7) Uroporphyrinogen III => Coproporphyrinogen III. Uroporphyrinogen III <=> Coproporphyrinogen III + 4 CO2 (R03197, EC 4.1.1.37). Catalysed by uroporphyrinogen decarboxylase: hemE (PFREUD_18950).
(8) Coproporphyrinogen III => Protoporphyrinogen IX. Reaction R03220 or R06895. No gene is listed for this step.
(9) Protoporphyrinogen IX => Protoporphyrin. Protoporphyrinogen IX + 3 Oxygen <=> Protoporphyrin + 3 Hydrogen peroxide (R03222, EC 1.3.3.4). Catalysed by protoporphyrinogen/coproporphyrinogen III oxidase: hemY (PFREUD_18930).
(10) Protoporphyrin => Heme. Protoporphyrin + Fe2+ <=> Heme + 2 H+ (R00310, EC 4.98.1.1). Catalysed by protoporphyrin/coproporphyrin ferrochelatase: hemH (PFREUD_18920).

[Cobalamin biosynthesis, cobyrinate a,c-diamide => cobalamin (module M00122, partly present)]
(1) Cob(II)yrinate a,c diamide => Adenosyl cobyrinate a,c diamide. 2 ATP + 2 Cob(II)yrinate a,c diamide + [Reduced NADPH---hemoprotein reductase] <=> 2 Triphosphate + 2 Adenosyl cobyrinate a,c diamide + [Oxidized NADPH---hemoprotein reductase] (R12184, EC 2.5.1.17). Catalysed by cob(I)alamin adenosyltransferase: PFREUD_10530; cob(I)alamin adenosyltransferase: cobA2 (PFREUD_12210).
(2) Adenosyl cobyrinate a,c diamide => Adenosyl cobyrinate hexaamide. Adenosyl cobyrinate a,c diamide + 4 L-Glutamine + 4 ATP + 4 H2O <=> Adenosyl cobyrinate hexaamide + 4 L-Glutamate + 4 Orthophosphate + 4 ADP (R05225, EC 6.3.5.10). Catalysed by adenosylcobyric acid synthase: cbiP_cobQ (PFREUD_12200).
(3) Adenosyl cobyrinate hexaamide => Adenosyl cobinamide. ATP + Adenosyl cobyrinate hexaamide + (R)-1-Aminopropan-2-ol <=> ADP + Orthophosphate + Adenosyl cobinamide (R07302, EC 6.3.1.10). Catalysed by adenosylcobinamide-phosphate synthase: cbiB_cobD (PFREUD_12190).
(4) Adenosyl cobinamide => Adenosyl cobinamide phosphate. Adenosyl cobinamide + ATP <=> Adenosyl cobinamide phosphate + ADP (R05221, EC 2.7.1.156). Catalysed by adenosylcobinamide kinase / adenosylcobinamide-phosphate guanylyltransferase: cobU (PFREUD_12230). Alternatively: Adenosyl cobinamide + GTP <=> Adenosyl cobinamide phosphate + GDP (R06558, EC 2.7.1.156). Catalysed by adenosylcobinamide kinase / adenosylcobinamide-phosphate guanylyltransferase: cobU.
* Alternative to steps 3-4: Adenosyl cobyrinate hexaamide => Adenosyl cobinamide phosphate. Adenosyl cobyrinate hexaamide + D-1-Aminopropan-2-ol O-phosphate + ATP <=> Adenosyl cobinamide phosphate + ADP + Orthophosphate (R06529, EC 6.3.1.10). Catalysed by adenosylcobinamide-phosphate synthase: cbiB_cobD.
(5) Adenosyl cobinamide phosphate => Adenosine-GDP-cobinamide. Adenosyl cobinamide phosphate + GTP <=> Adenosine-GDP-cobinamide + Diphosphate (R05222, EC 2.7.7.62). Catalysed by adenosylcobinamide kinase / adenosylcobinamide-phosphate guanylyltransferase: cobU.
(6) New starting compound: Dimethylbenzimidazole => N1-(5-Phospho-alpha-D-ribosyl)-5,6-dimethylbenzimidazole. Nicotinate D-ribonucleotide + Dimethylbenzimidazole <=> Nicotinate + N1-(5-Phospho-alpha-D-ribosyl)-5,6-dimethylbenzimidazole + H+ (R04148, EC 2.4.2.21). Catalysed by nicotinate-nucleotide--dimethylbenzimidazole phosphoribosyltransferase: bluB_cobT2 (PFREUD_06370).
(7) N1-(5-Phospho-alpha-D-ribosyl)-5,6-dimethylbenzimidazole => alpha-Ribazole. Reaction R04594. No gene is listed for this step.
(8) Adenosine-GDP-cobinamide + alpha-Ribazole => Cobamide coenzyme. Cobamide coenzyme + GMP <=> Adenosine-GDP-cobinamide + alpha-Ribazole (R05223, EC 2.7.8.26). Catalysed by adenosylcobinamide-GDP ribazoletransferase: cobS (PFREUD_12240).

[Cobalamin biosynthesis, anaerobic, uroporphyrinogen III => sirohydrochlorin => cobyrinate a,c-diamide (module M00924, partly present)]
(1) Uroporphyrinogen III => Precorrin 2. 2 S-Adenosyl-L-methionine + Uroporphyrinogen III <=> 2 S-Adenosyl-L-homocysteine + Precorrin 2 (R03194, EC 2.1.1.107). Catalysed by uroporphyrin-III C-methyltransferase: cobA (PFREUD_04550); uroporphyrinogen III methyltransferase / synthase: hemD.
(2) Precorrin 2 => Sirohydrochlorin. Reaction R03947. No gene is listed for this step.
(3) Sirohydrochlorin => Cobalt-sirohydrochlorin. Reaction R05807. No gene is listed for this step.
(4) Cobalt-sirohydrochlorin => Cobalt-factor III. Cobalt-sirohydrochlorin + S-Adenosyl-L-methionine <=> Cobalt-factor III + S-Adenosyl-L-homocysteine (R05808, EC 2.1.1.151). Catalysed by precorrin-2/cobalt-factor-2 C20-methyltransferase: cbiL (PFREUD_07680).
(5) Cobalt-factor III => Cobalt-precorrin 4. Reaction R11580. No gene is listed for this step.
(6) Cobalt-precorrin 4 => Cobalt-precorrin 5A. Cobalt-precorrin 4 + S-Adenosyl-L-methionine <=> Cobalt-precorrin 5A + S-Adenosyl-L-homocysteine (R05810, EC 2.1.1.271). Catalysed by precorrin-4/cobalt-precorrin-4 C11-methyltransferase: cbiF (PFREUD_07690).
(7) Cobalt-precorrin 5A => Cobalt-precorrin 5B. Reaction R07772. No gene is listed for this step.
(8) Cobalt-precorrin 5B => Cobalt-precorrin 6. Cobalt-precorrin 5B + S-Adenosyl-L-methionine <=> Cobalt-precorrin 6 + S-Adenosyl-L-homocysteine (R07773, EC 2.1.1.195). Catalysed by cobalt-precorrin-5B (C1)-methyltransferase: cbiD (PFREUD_07720).
(9) Cobalt-precorrin 6 => Cobalt-dihydro-precorrin 6. Cobalt-precorrin 6 + NADH + H+ <=> Cobalt-dihydro-precorrin 6 + NAD+ (R05812, EC 1.3.1.106). Catalysed by precorrin-6A/cobalt-precorrin-6A reductase: CbiJ (PFREUD_07760).
(10) Cobalt-dihydro-precorrin 6 => Cobalt-precorrin 7. Cobalt-dihydro-precorrin 6 + S-Adenosyl-L-methionine <=> Cobalt-precorrin 7 + S-Adenosyl-L-homocysteine + CO2 (R07774, EC 2.1.1.196). Catalysed by precorrin-6B C5,15-methyltransferase / cobalt-precorrin-6B C5,C15-methyltransferase: cbiT (PFREUD_07750).
(11) Cobalt-precorrin 7 => Cobalt-precorrin 8. Cobalt-precorrin 7 + S-Adenosyl-L-methionine <=> Cobalt-precorrin 8 + S-Adenosyl-L-homocysteine (R07775, EC 2.1.1.289). Catalysed by precorrin-6B C5,15-methyltransferase / cobalt-precorrin-6B C5,C15-methyltransferase: cbiT.
(12) Cobalt-precorrin 8 <=> Cobyrinate (R05814, EC 5.4.99.60). Catalysed by precorrin-8X/cobalt-precorrin-8 methylmutase: cbiC (PFREUD_07730).
(13) Cobyrinate => Cob(II)yrinate a,c diamide. Cobyrinate + 2 L-Glutamine + 2 ATP + 2 H2O <=> Cob(II)yrinate a,c diamide + 2 L-Glutamate + 2 ADP + 2 Orthophosphate (R05815, EC 6.3.5.11). Catalysed by cobyrinic acid a,c-diamide synthase: cbiA (PFREUD_12220).

[Riboflavin biosynthesis, plants and bacteria, GTP => riboflavin/FMN/FAD (module M00125, partly present)]
(1) GTP => 2,5-Diamino-6-(5-phospho-D-ribosylamino)pyrimidin-4(3H)-one. GTP + 4 H2O <=> Formate + 2,5-Diamino-6-(5-phospho-D-ribosylamino)pyrimidin-4(3H)-one + 2 Orthophosphate (R00425, EC 3.5.4.25). Catalysed by 3,4-dihydroxy 2-butanone 4-phosphate synthase / GTP cyclohydrolase II: ribAB (PFREUD_21450).
(2) 2,5-Diamino-6-(5-phospho-D-ribosylamino)pyrimidin-4(3H)-one => 5-Amino-6-(5'-phosphoribosylamino)uracil. 2,5-Diamino-6-(5-phospho-D-ribosylamino)pyrimidin-4(3H)-one + H2O <=> 5-Amino-6-(5'-phosphoribosylamino)uracil + Ammonia (R03459, EC 3.5.4.26). Catalysed by diaminohydroxyphosphoribosylaminopyrimidine deaminase / 5-amino-6-(5-phosphoribosylamino)uracil reductase: ribD (PFREUD_21470).
(3) 5-Amino-6-(5'-phosphoribosylamino)uracil => 5-Amino-6-(5'-phospho-D-ribitylamino)uracil. 5-Amino-6-(5'-phospho-D-ribitylamino)uracil + NADP+ <=> 5-Amino-6-(5'-phosphoribosylamino)uracil + NADPH + H+ (R03458, EC 1.1.1.193). Catalysed by diaminohydroxyphosphoribosylaminopyrimidine deaminase / 5-amino-6-(5-phosphoribosylamino)uracil reductase: ribD.
(4) 5-Amino-6-(5'-phospho-D-ribitylamino)uracil => 5-Amino-6-(1-D-ribitylamino)uracil. Reaction R07280. No gene is listed for this step.
(5) New starting compound: D-Ribulose 5-phosphate => L-3,4-Dihydroxybutan-2-one 4-phosphate. D-Ribulose 5-phosphate <=> L-3,4-Dihydroxybutan-2-one 4-phosphate + Formate (R07281, EC 4.1.99.12). Catalysed by 3,4-dihydroxy 2-butanone 4-phosphate synthase / GTP cyclohydrolase II: ribAB.
(6) 5-Amino-6-(1-D-ribitylamino)uracil + L-3,4-Dihydroxybutan-2-one 4-phosphate => 6,7-Dimethyl-8-(D-ribityl)lumazine. 5-Amino-6-(1-D-ribitylamino)uracil + L-3,4-Dihydroxybutan-2-one 4-phosphate <=> 6,7-Dimethyl-8-(D-ribityl)lumazine + 2 H2O + Orthophosphate (R04457, EC 2.5.1.78). Catalysed by 6,7-dimethyl-8-ribityllumazine synthase: ribH (PFREUD_21440).
(7) 6,7-Dimethyl-8-(D-ribityl)lumazine => Riboflavin. 2 6,7-Dimethyl-8-(D-ribityl)lumazine <=> Riboflavin + 5-Amino-6-(1-D-ribitylamino)uracil (R00066, EC 2.5.1.9). Catalysed by riboflavin synthase: ribC_(ribE) (PFREUD_21460).
(8) Riboflavin => FMN. ATP + Riboflavin <=> ADP + FMN (R00549, EC 2.7.1.26). Catalysed by riboflavin kinase / FMN adenylyltransferase: ribF (PFREUD_14590).
(9) FMN => FAD. ATP + FMN <=> Diphosphate + FAD (R00161, EC 2.7.7.2). Catalysed by riboflavin kinase / FMN adenylyltransferase: ribF.

[Heme biosynthesis, bacteria, glutamyl-tRNA => coproporphyrin III => heme (module M00926, partly present)]
(1) L-Glutamyl-tRNA(Glu) => (S)-4-Amino-5-oxopentanoate. Reaction R04109 (hemA), as in step 2 of module M00121.
(2) (S)-4-Amino-5-oxopentanoate => 5-Aminolevulinate. Reaction R02272 (hemL1, hemL2), as in step 3 of module M00121.
(3) 5-Aminolevulinate => Porphobilinogen. Reaction R00036 (hemB), as in step 4 of module M00121.
(4) Porphobilinogen => Hydroxymethylbilane. Reaction R00084 (hemC), as in step 5 of module M00121.
(5) Hydroxymethylbilane => Uroporphyrinogen III. Reaction R03165 (hemD), as in step 6 of module M00121.
(6) Uroporphyrinogen III => Coproporphyrinogen III. Reaction R03197 (hemE), as in step 7 of module M00121.
(7) Coproporphyrinogen III => Coproporphyrin III. Coproporphyrinogen III + 3 Oxygen <=> Coproporphyrin III + 3 Hydrogen peroxide (R04178, EC 1.3.3.15). Catalysed by protoporphyrinogen/coproporphyrinogen III oxidase: hemY.
(8) Coproporphyrin III => Fe-coproporphyrin III. Fe-coproporphyrin III + 2 H+ <=> Coproporphyrin III + Fe2+ (R11329, EC 4.99.1.9). Catalysed by protoporphyrin/coproporphyrin ferrochelatase: hemH.
(9) Fe-coproporphyrin III => Heme. Reaction R11522. No gene is listed for this step.

[De novo pyrimidine biosynthesis, glutamine (+ PRPP) => UMP (module M00051, partly present)]
(1) L-Glutamine => Carbamoyl phosphate. 2 ATP + L-Glutamine + HCO3- + H2O <=> 2 ADP + Orthophosphate + L-Glutamate + Carbamoyl phosphate (R00575, EC 6.3.5.5). Catalysed by carbamoyl-phosphate synthase large subunit: carB_(pyrA) (PFREUD_11470); carbamoyl-phosphate synthase small subunit: carA (PFREUD_11480).
(2) Carbamoyl phosphate => N-Carbamoyl-L-aspartate. Carbamoyl phosphate + L-Aspartate <=> Orthophosphate + N-Carbamoyl-L-aspartate (R01397, EC 2.1.3.2). Catalysed by aspartate carbamoyltransferase catalytic subunit: pyrB (PFREUD_17440).
(3) N-Carbamoyl-L-aspartate => (S)-Dihydroorotate. (S)-Dihydroorotate + H2O <=> N-Carbamoyl-L-aspartate (R01993, EC 3.5.2.3). Catalysed by dihydroorotase: pyrC (PFREUD_08620).
(4) (S)-Dihydroorotate => Orotate. (S)-Dihydroorotate + Fumarate <=> Orotate + Succinate (R01867, EC 1.3.98.1). Catalysed by dihydroorotate dehydrogenase (fumarate): PFREUD_01850, PFREUD_07080. Alternatively: (S)-Dihydroorotate + Quinone <=> Orotate + Hydroquinone (R01868, EC 1.3.5.2). Catalysed by dihydroorotate dehydrogenase: pyrD (PFREUD_11460).
(5) Orotate + 5-Phospho-alpha-D-ribose 1-diphosphate => Orotidine 5'-phosphate. Orotidine 5'-phosphate + Diphosphate <=> Orotate + 5-Phospho-alpha-D-ribose 1-diphosphate (R01870, EC 2.4.2.10). Catalysed by orotate phosphoribosyltransferase: pyrE (PFREUD_19200).
(6) Orotidine 5'-phosphate => UMP. Orotidine 5'-phosphate <=> UMP + CO2 (R00965, EC 4.1.1.23). Catalysed by orotidine-5'-phosphate decarboxylase: pyrF (PFREUD_11450).
